A KEGG organism pathway
Organism: Escherichia coli O9 HS (commensal) (Prokaryotes > Bacteria > Enterobacteria > Escherichia)
The steps and any description are KEGG's general ones. This genome's genes are matched to them by orthology.

Genes
recJ (EcHS_A3051): single-stranded-DNA-specific exonuclease RecJ [K07462; EC 3.1.-.-]
ssb (EcHS_A4301): single-stranded DNA-binding protein [K03111]
recF (EcHS_A3913): DNA replication and repair protein RecF [K03629]
recO (EcHS_A2720): DNA repair protein RecO [K03584]
recR (EcHS_A0549): recombination protein RecR [K06187]
recA (EcHS_A2835): protein RecA [K03553]
polA (EcHS_A4088): DNA polymerase I [K02335; EC 2.7.7.7]
ruvA (EcHS_A1954): Holliday junction DNA helicase RuvA [K03550]
ruvB (EcHS_A1953): Holliday junction DNA helicase RuvB [K03551; EC 5.6.2.4]
ruvC (EcHS_A1956): crossover junction endodeoxyribonuclease RuvC [K01159; EC 3.1.21.10]
recG (EcHS_A3863): ATP-dependent DNA helicase RecG [K03655; EC 5.6.2.4]
recB (EcHS_A2966): exodeoxyribonuclease V, beta subunit [K03582; EC 3.1.11.5]
recC (EcHS_A2968): exodeoxyribonuclease V, gamma subunit [K03583; EC 3.1.11.5]
recD (EcHS_A2965): exodeoxyribonuclease V, alpha subunit [K03581; EC 3.1.11.5]
dnaE (EcHS_A0186): DNA polymerase III, alpha subunit [K02337; EC 2.7.7.7]
dnaN (EcHS_A3914): DNA polymerase III, beta subunit [K02338; EC 2.7.7.7]
dnaX (EcHS_A0547): DNA polymerase III, tau and gamma subunits [K02343; EC 2.7.7.7]
holA (EcHS_A0692): DNA polymerase III, delta subunit [K02340; EC 2.7.7.7]
holB (EcHS_A1221): DNA polymerase III, delta' subunit [K02341; EC 2.7.7.7]
dnaQ (EcHS_A0218): DNA polymerase III, epsilon subunit [K02342; EC 2.7.7.7]
holE (EcHS_A1933): DNA polymerase III, theta subunit [K02345; EC 2.7.7.7]
holC (EcHS_A4515): DNA polymerase III, chi subunit [K02339; EC 2.7.7.7]
holD (EcHS_A4606): DNA polymerase III, psi subunit [K02344; EC 2.7.7.7]
priA (EcHS_A4167): primosomal protein N' [K04066; EC 5.6.2.4]
priB (EcHS_A4445): primosomal replication protein N [K02686]
priC (EcHS_A0544): primosomal replication protein N'' [K04067]
dnaT (EcHS_A4594): primosomal protein 1 [K02317]

Name of this pathway: Homologous recombination - Escherichia coli O9 HS (commensal)
KEGG pathway ecx03440
Class: Genetic Information Processing > Replication and repair
